One subsystem of agita_genomic (mishakula-group/Dechloromonas_agitata_GSM), a genome-scale metabolic model of an organism or community that the file does not name: 5 reactions and 3 genes.

- H2O-c0 + L-Cysteine-c0 → H+-c0 + Pyruvate-c0 + NH3-c0 + H2S-c0 in the cytosol. L-Cysteine hydrogen-sulfide-lyase (deaminating; pyruvate-forming) (EC 4.4.1.13, 4.4.1.6, 4.4.1.8), encoded by NZ_KI912532_1_3148521_3149789 or NZ_KI912532_1_89963_88911.
- H2O-c0 + L-Cystine-c0 ⇌ Pyruvate-c0 + NH3-c0 + Thiocysteine-c0 in the cytosol. L-Cystine L-Cysteine-lyase (deaminating) (EC 4.4.1.13, 4.4.1.6, 4.4.1.8), encoded by NZ_KI912532_1_3148521_3149789 or NZ_KI912532_1_89963_88911.
- H2O-c0 + Cystathionine → Pyruvate-c0 + NH3-c0 + Homocysteine-c0 in the cytosol. Cystathionine L-homocysteine-lyase (deaminating) (EC 4.4.1.13, 4.4.1.6, 4.4.1.8), encoded by NZ_KI912532_1_3148515_3149783 or NZ_KI912532_1_89963_88911.
- H2O-c0 + Selenocystathionine-c0 → Pyruvate-c0 + NH3-c0 + Selenohomocysteine-c0 in the cytosol. Selenocystathionine L-homocysteine-lyase (deaminating) (EC 4.4.1.13, 4.4.1.6, 4.4.1.8), encoded by NZ_KI912532_1_3148515_3149783 or NZ_KI912532_1_89963_88911.
- H2O-c0 + L-Cystathionine-c0 → Pyruvate-c0 + NH3-c0 + Homocysteine-c0 in the cytosol. L-cystathionine L-homocysteine-lyase (deaminating; pyruvate-forming) (EC 4.4.1.13, 4.4.1.6, 4.4.1.8), encoded by NZ_KI912532_1_3148515_3149783 or NZ_KI912532_1_89963_88911.

Subsystem: felinine and 3-methyl-3-sulfanylbutan-1-ol biosynthesis